Pathway: Metabolic pathways - Paracoccus aminovorans (part 3 of 8)
KEGG pathway pamn01100
Organism: Paracoccus aminovorans (Prokaryotes > Bacteria > Alphaproteobacteria > Paracoccus)
Projected from a reference pathway through KEGG orthologs, so not all of it need apply to this organism.

Molybdenum cofactor biosynthesis, GTP => molybdenum cofactor (module M00880, complete in this genome):
4) Molybdopterin <=> Adenylated molybdopterin. ATP + Molybdopterin <=> Diphosphate + Adenylated molybdopterin (R09726, EC 2.7.7.75). Catalysed by molybdopterin adenylyltransferase: JCM7685_0716.
5) Adenylated molybdopterin <=> Molybdoenzyme molybdenum cofactor. Adenylated molybdopterin + Molybdate <=> Molybdoenzyme molybdenum cofactor + AMP + H2O (R09735, EC 2.10.1.1). Catalysed by molybdopterin molybdotransferase: JCM7685_0963.

Adenine ribonucleotide biosynthesis, IMP => ADP,ATP (module M00049, complete in this genome):
1) IMP <=> N6-(1,2-Dicarboxyethyl)-AMP. GTP + IMP + L-Aspartate <=> GDP + Orthophosphate + N6-(1,2-Dicarboxyethyl)-AMP (R01135, EC 6.3.4.4). Catalysed by adenylosuccinate synthase: purA (JCM7685_2502).
2) N6-(1,2-Dicarboxyethyl)-AMP <=> AMP. N6-(1,2-Dicarboxyethyl)-AMP <=> Fumarate + AMP (R01083, EC 4.3.2.2). Catalysed by adenylosuccinate lyase: purB.
3) AMP <=> ADP. ATP + AMP <=> 2 ADP (R00127, EC 2.7.4.3). Catalysed by adenylate kinase: adk (JCM7685_2701).
4) ADP <=> ATP. ATP + NDP <=> ADP + Nucleoside triphosphate (R00331, EC 2.7.4.6). Catalysed by nucleoside-diphosphate kinase: ndk.

C1-unit interconversion, prokaryotes (module M00140, complete in this genome):
1) Tetrahydrofolate <=> 5,10-Methylenetetrahydrofolate. 5,10-Methylenetetrahydrofolate + Glycine + H2O <=> Tetrahydrofolate + L-Serine (R00945, EC 2.1.2.1). Catalysed by glycine hydroxymethyltransferase: glyA (JCM7685_1189), glyA (pAMV1p0128).
2) 5,10-Methylenetetrahydrofolate <=> 5,10-Methenyltetrahydrofolate. 5,10-Methylenetetrahydrofolate + NADP+ <=> 5,10-Methenyltetrahydrofolate + NADPH (R01220, EC 1.5.1.5). Catalysed by methylenetetrahydrofolate dehydrogenase (NADP+) / methenyltetrahydrofolate cyclohydrolase: folD (JCM7685_0294), folD (pAMV1p0124), folD (pAMV3p0472), folD1 (pAMV3p0610).
3) 5,10-Methenyltetrahydrofolate <=> 10-Formyltetrahydrofolate. 5,10-Methenyltetrahydrofolate + H2O <=> 10-Formyltetrahydrofolate + H+ (R01655, EC 3.5.4.9). Catalysed by methylenetetrahydrofolate dehydrogenase (NADP+) / methenyltetrahydrofolate cyclohydrolase: folD, folD1.
4) 10-Formyltetrahydrofolate <=> Tetrahydrofolate. Tetrahydrofolate + Formate + ATP <=> ADP + Orthophosphate + 10-Formyltetrahydrofolate (R00943, EC 6.3.4.3). Catalysed by formate--tetrahydrofolate ligase: JCM7685_1670, fthS (pAMV3p0609).

Entner-Doudoroff pathway, glucose-6P => glyceraldehyde-3P + pyruvate (module M00008, complete in this genome):
1) beta-D-Glucose 6-phosphate <=> D-Glucono-1,5-lactone 6-phosphate. beta-D-Glucose 6-phosphate + NADP+ <=> D-Glucono-1,5-lactone 6-phosphate + NADPH + H+ (R02736, EC 1.1.1.363, 1.1.1.49). Catalysed by glucose-6-phosphate 1-dehydrogenase: zwf (JCM7685_2102).
2) D-Glucono-1,5-lactone 6-phosphate <=> 6-Phospho-D-gluconate. D-Glucono-1,5-lactone 6-phosphate + H2O <=> 6-Phospho-D-gluconate (R02035, EC 3.1.1.31). Catalysed by 6-phosphogluconolactonase: JCM7685_2101.
3) 6-Phospho-D-gluconate <=> 2-Dehydro-3-deoxy-6-phospho-D-gluconate. 6-Phospho-D-gluconate <=> 2-Dehydro-3-deoxy-6-phospho-D-gluconate + H2O (R02036, EC 4.2.1.12). Catalysed by phosphogluconate dehydratase: edd (JCM7685_2105).
4) 2-Dehydro-3-deoxy-6-phospho-D-gluconate <=> D-Glyceraldehyde 3-phosphate + Pyruvate (R05605, EC 4.1.2.14). Catalysed by 2-dehydro-3-deoxyphosphogluconate aldolase / (4S)-4-hydroxy-2-oxoglutarate aldolase: JCM7685_1826.

Assimilatory sulfate reduction, sulfate => H2S (module M00176, complete in this genome):
1) Sulfate <=> Adenylyl sulfate. ATP + Sulfate <=> Diphosphate + Adenylyl sulfate (R00529, EC 2.7.7.4). Catalysed by bifunctional enzyme CysN/CysC: cysN (pAMV3p0092); sulfate adenylyltransferase subunit 2: cysD (pAMV3p0093); sulfate adenylyltransferase: JCM7685_0898.
2) Adenylyl sulfate <=> 3'-Phosphoadenylyl sulfate. ATP + Adenylyl sulfate <=> ADP + 3'-Phosphoadenylyl sulfate (R00509, EC 2.7.1.25). Catalysed by bifunctional enzyme CysN/CysC: cysN.
3) 3'-Phosphoadenylyl sulfate <=> Sulfite. Thioredoxin + 3'-Phosphoadenylyl sulfate <=> Thioredoxin disulfide + Sulfite + Adenosine 3',5'-bisphosphate (R02021, EC 1.8.4.8). Catalysed by phosphoadenosine phosphosulfate reductase: cysH (JCM7685_0535).
4) Sulfite <=> Hydrogen sulfide. Hydrogen sulfide + 3 NADP+ + 3 H2O <=> Sulfite + 3 NADPH + 3 H+ (R00858, EC 1.8.1.2). Catalysed by sulfite reductase (NADPH) flavoprotein alpha-component: JCM7685_2246; sulfite reductase (NADPH) hemoprotein beta-component: JCM7685_0534.

Glycine cleavage system (module M00621, complete in this genome):
1) Glycine + Lipoylprotein <=> [Protein]-S8-aminomethyldihydrolipoyllysine + CO2 (R03425, EC 1.4.4.2). Catalysed by glycine cleavage system P protein (glycine dehydrogenase): gcvP (JCM7685_2810).
2) [Protein]-S8-aminomethyldihydrolipoyllysine + Tetrahydrofolate <=> Dihydrolipoylprotein + 5,10-Methylenetetrahydrofolate + Ammonia (R04125, EC 2.1.2.10). Catalysed by glycine cleavage system T protein (aminomethyltransferase): gcvT (JCM7685_2812), tmd (pAMV1p0113), dmmD (pAMV1p0115), pAMV3p0189.
3) Dihydrolipoylprotein <=> Lipoylprotein. Dihydrolipoylprotein + NAD+ <=> Lipoylprotein + NADH + H+ (R03815, EC 1.8.1.4). Catalysed by dihydrolipoyl dehydrogenase: lpd1, lpd3, pAMV3p0452.
4) From the substrate of step 2: Glycine + Tetrahydrofolate <=> Ammonia + 5,10-Methylenetetrahydrofolate. Glycine + Tetrahydrofolate + NAD+ <=> 5,10-Methylenetetrahydrofolate + Ammonia + CO2 + NADH + H+ (R01221, EC 1.4.1.27). Catalysed by glycine cleavage system P protein (glycine dehydrogenase): gcvP; dihydrolipoyl dehydrogenase: lpd1, lpd3, pAMV3p0452; glycine cleavage system T protein (aminomethyltransferase): gcvT, tmd, dmmD, pAMV3p0189; glycine cleavage system H protein: gcvH (JCM7685_2811).

Leucine biosynthesis, 2-oxoisovalerate => 2-oxoisocaproate (module M00432, complete in this genome):
1) 3-Methyl-2-oxobutanoic acid + Acetyl-CoA <=> alpha-Isopropylmalate. alpha-Isopropylmalate + CoA <=> Acetyl-CoA + 3-Methyl-2-oxobutanoic acid + H2O (R01213, EC 2.3.3.13). Catalysed by 2-isopropylmalate synthase: leuA1 (JCM7685_1830), JCM7685_1858, leuA3 (JCM7685_2388).
2) alpha-Isopropylmalate => (2R,3S)-3-Isopropylmalate. alpha-Isopropylmalate <=> 2-Isopropylmaleate + H2O (R03968, EC 4.2.1.33). Catalysed by 3-isopropylmalate/(R)-2-methylmalate dehydratase large subunit: leuC (JCM7685_0447); 3-isopropylmalate/(R)-2-methylmalate dehydratase small subunit: leuD (JCM7685_0445). Then: (2R,3S)-3-Isopropylmalate <=> 2-Isopropylmaleate + H2O (R04001, EC 4.2.1.33). Catalysed by 3-isopropylmalate/(R)-2-methylmalate dehydratase large subunit: leuC; 3-isopropylmalate/(R)-2-methylmalate dehydratase small subunit: leuD.
3) (2R,3S)-3-Isopropylmalate <=> 4-Methyl-2-oxopentanoate. (2R,3S)-3-Isopropylmalate + NAD+ <=> (2S)-2-Isopropyl-3-oxosuccinate + NADH + H+ (R04426, EC 1.1.1.85). Catalysed by 3-isopropylmalate dehydrogenase: leuB (JCM7685_0613). Then: 4-Methyl-2-oxopentanoate + CO2 <=> (2S)-2-Isopropyl-3-oxosuccinate (R01652). Non-enzymatic.

Fatty acid biosynthesis, initiation (module M00082, complete in this genome):
1) Acetyl-CoA <=> Malonyl-CoA. ATP + Acetyl-CoA + HCO3- <=> ADP + Orthophosphate + Malonyl-CoA (R00742, EC 6.4.1.2). Catalysed by acetyl-CoA carboxylase, biotin carboxylase subunit: JCM7685_1806; acetyl-CoA carboxylase carboxyl transferase subunit alpha: JCM7685_0648; acetyl-CoA carboxylase carboxyl transferase subunit beta: JCM7685_0828; acetyl-CoA carboxylase biotin carboxyl carrier protein: JCM7685_1805; acetyl-CoA/propionyl-CoA/long-chain acyl-CoA carboxylase, biotin carboxylase, biotin carboxyl carrier protein: pAMV3p0048.
2) Malonyl-CoA <=> Malonyl-[acyl-carrier protein]. Malonyl-CoA + Acyl-carrier protein <=> CoA + Malonyl-[acyl-carrier protein] (R01626, EC 2.3.1.39). Catalysed by [acyl-carrier-protein] S-malonyltransferase: fabD (JCM7685_1322).
3) From the substrate of step 1: Acetyl-CoA <=> Acetyl-[acyl-carrier protein]. Reaction R01624. No gene is listed for this step.
4) Acetyl-[acyl-carrier protein] + Malonyl-[acyl-carrier protein] <=> Acetoacetyl-[acp]. Reaction R04355 (fabB3, JCM7685_1014), as in step 1 of module M00083.
- Alternative to steps 3-4: Acetyl-CoA + Malonyl-[acyl-carrier protein] <=> Acetoacetyl-[acp]. Acetyl-CoA + Malonyl-[acyl-carrier protein] <=> Acetoacetyl-[acp] + CoA + CO2 (R10707, EC 2.3.1.180). Catalysed by 3-oxoacyl-[acyl-carrier-protein] synthase III: fabH (JCM7685_2043).

dTDP-L-Rha biosynthesis, Glc-1P => dTDP-L-Rha (module M00793, complete in this genome):
1) D-Glucose 1-phosphate <=> dTDP-glucose. dTTP + D-Glucose 1-phosphate <=> Diphosphate + dTDP-glucose (R02328, EC 2.7.7.24). Catalysed by glucose-1-phosphate thymidylyltransferase: JCM7685_2606.
2) dTDP-glucose <=> dTDP-4-oxo-6-deoxy-D-glucose. dTDP-glucose <=> dTDP-4-oxo-6-deoxy-D-glucose + H2O (R06513, EC 4.2.1.46). Catalysed by dTDP-glucose 4,6-dehydratase: rfbB (JCM7685_2608).
3) dTDP-4-oxo-6-deoxy-D-glucose <=> dTDP-4-dehydro-beta-L-rhamnose (R06514, EC 5.1.3.13). Catalysed by dTDP-4-dehydrorhamnose 3,5-epimerase: JCM7685_2609.
4) dTDP-4-dehydro-beta-L-rhamnose <=> dTDP-L-rhamnose. dTDP-L-rhamnose + NADP+ <=> dTDP-4-dehydro-beta-L-rhamnose + NADPH + H+ (R02777, EC 1.1.1.133). Catalysed by dTDP-4-dehydrorhamnose reductase: rfbD (JCM7685_2607).

Glycogen biosynthesis, glucose-1P => glycogen/starch (module M00854, complete in this genome):
1) D-Glucose 1-phosphate <=> UDP-glucose. UTP + D-Glucose 1-phosphate <=> Diphosphate + UDP-glucose (R00289, EC 2.7.7.9). Catalysed by UTP--glucose-1-phosphate uridylyltransferase: JCM7685_0668.
2) UDP-glucose <=> Amylose. Reaction R00292. No gene is listed for this step.
3) From the substrate of step 1: D-Glucose 1-phosphate <=> ADP-glucose. ATP + D-Glucose 1-phosphate <=> Diphosphate + ADP-glucose (R00948, EC 2.7.7.27). Catalysed by glucose-1-phosphate adenylyltransferase: glgC (JCM7685_1168).
4) ADP-glucose <=> Amylose. ADP-glucose + Amylose <=> ADP + Amylose (R02421, EC 2.4.1.21). Catalysed by starch synthase: glgA (JCM7685_1169).
5) Amylose <=> Starch (R02110, EC 2.4.1.18). Catalysed by 1,4-alpha-glucan branching enzyme: glgB (JCM7685_1167).

Lipoic acid biosynthesis, plants and bacteria, octanoyl-ACP => dihydrolipoyl-E2/H (module M00881, complete in this genome):
1) Octanoyl-[acp] <=> [Lipoyl-carrier protein E2]-N6-octanoyl-L-lysine. Octanoyl-[acp] + Lipoyl-carrier protein E2 <=> [Lipoyl-carrier protein E2]-N6-octanoyl-L-lysine + Acyl-carrier protein (R12427, EC 2.3.1.181). Catalysed by lipoyl(octanoyl) transferase: lipB (JCM7685_2082).
2) [Lipoyl-carrier protein E2]-N6-octanoyl-L-lysine <=> Enzyme N6-(dihydrolipoyl)lysine. [Lipoyl-carrier protein E2]-N6-octanoyl-L-lysine + [Fe-S] cluster scaffold protein carrying a [4Fe-4S]2+ cluster + 2 S-Adenosyl-L-methionine + 2 Reduced [2Fe-2S] ferredoxin + 8 H+ <=> Enzyme N6-(dihydrolipoyl)lysine + [Fe-S] cluster scaffold protein + 2 Hydrogen sulfide + 4 Fe2+ + 2 L-Methionine + 2 5'-Deoxyadenosine + 2 Oxidized [2Fe-2S] ferredoxin (R12423, EC 2.8.1.8). Catalysed by lipoyl synthase: lipA (JCM7685_1310).
3) From the substrate of step 1: Octanoyl-[acp] <=> [Glycine cleavage system H]-N6-octanoyl-L-lysine. Octanoyl-[acp] + Glycine cleavage system H <=> [Glycine cleavage system H]-N6-octanoyl-L-lysine + Acyl-carrier protein (R12428, EC 2.3.1.181). Catalysed by lipoyl(octanoyl) transferase: lipB.
4) [Glycine cleavage system H]-N6-octanoyl-L-lysine <=> Dihydrolipoylprotein. [Glycine cleavage system H]-N6-octanoyl-L-lysine + [Fe-S] cluster scaffold protein carrying a [4Fe-4S]2+ cluster + 2 S-Adenosyl-L-methionine + 2 Reduced [2Fe-2S] ferredoxin + 8 H+ <=> Dihydrolipoylprotein + [Fe-S] cluster scaffold protein + 2 Hydrogen sulfide + 4 Fe2+ + 2 L-Methionine + 2 5'-Deoxyadenosine + 2 Oxidized [2Fe-2S] ferredoxin (R12424, EC 2.8.1.8). Catalysed by lipoyl synthase: lipA.

Guanine ribonucleotide degradation, GMP => Urate (module M00959, complete in this genome):
1) GMP <=> Guanosine. GMP + H2O <=> Guanosine + Orthophosphate (R01227, EC 3.1.3.5). Catalysed by 5'/3'-nucleotidase: surE; 5'-nucleotidase / UDP-sugar diphosphatase: JCM7685_1037.
2) Guanosine <=> Guanine. Guanosine + Orthophosphate <=> Guanine + alpha-D-Ribose 1-phosphate (R02147, EC 2.4.2.1). Catalysed by purine-nucleoside phosphorylase: JCM7685_0752; purine-nucleoside/S-methyl-5'-thioadenosine phosphorylase / adenosine deaminase: JCM7685_0895.
3) Guanine <=> Xanthine. Guanine + H2O <=> Xanthine + Ammonia (R01676, EC 3.5.4.3). Catalysed by guanine deaminase: JCM7685_2204, pAMV3p0412.
4) Xanthine <=> Urate. Reaction R02103 (JCM7685_2201, xdhA), as in step 7 of module M00958.

GDP-L-Col biosynthesis, GDP-Man => GDP-L-Col (module M01017, complete in this genome):
1) GDP-mannose <=> GDP-4-dehydro-6-deoxy-D-mannose. GDP-mannose <=> GDP-4-dehydro-6-deoxy-D-mannose + H2O (R00888, EC 4.2.1.47). Catalysed by GDPmannose 4,6-dehydratase: JCM7685_1749.
2) GDP-4-dehydro-6-deoxy-D-mannose <=> GDP-4-dehydro-3,6-dideoxy-alpha-D-mannose. GDP-4-dehydro-6-deoxy-D-mannose + L-Glutamate <=> GDP-4-dehydro-3,6-dideoxy-alpha-D-mannose + 2-Oxoglutarate + Ammonia (R11409, EC 4.2.1.168). Catalysed by GDP-4-dehydro-6-deoxy-alpha-D-mannose 3-dehydratase: JCM7685_1751.
3) GDP-4-dehydro-3,6-dideoxy-alpha-D-mannose <=> GDP-beta-L-colitose. GDP-beta-L-colitose + NAD+ <=> GDP-4-dehydro-3,6-dideoxy-alpha-D-mannose + NADH + H+ (R10420, EC 1.1.1.356). Catalysed by GDP-L-colitose synthase: JCM7685_1750. Alternatively: GDP-beta-L-colitose + NADP+ <=> GDP-4-dehydro-3,6-dideoxy-alpha-D-mannose + NADPH + H+ (R10421, EC 1.1.1.356). Catalysed by GDP-L-colitose synthase: JCM7685_1750.

Serine biosynthesis, glycerate-3P => serine (module M00020, complete in this genome):
1) 3-Phospho-D-glycerate <=> 3-Phosphonooxypyruvate. 3-Phospho-D-glycerate + NAD+ <=> 3-Phosphonooxypyruvate + NADH + H+ (R01513, EC 1.1.1.95). Catalysed by D-3-phosphoglycerate dehydrogenase / 2-oxoglutarate reductase: serA (JCM7685_2668).
2) 3-Phosphonooxypyruvate <=> O-Phospho-L-serine. O-Phospho-L-serine + 2-Oxoglutarate <=> 3-Phosphonooxypyruvate + L-Glutamate (R04173, EC 2.6.1.52). Catalysed by phosphoserine aminotransferase: serC (JCM7685_2669).
3) O-Phospho-L-serine <=> L-Serine. O-Phospho-L-serine + H2O <=> L-Serine + Orthophosphate (R00582, EC 3.1.3.3). Catalysed by phosphoserine phosphatase: serB (JCM7685_2670).

Proline biosynthesis, glutamate => proline (module M00015, complete in this genome):
1) L-Glutamate <=> L-Glutamyl 5-phosphate. ATP + L-Glutamate <=> ADP + L-Glutamyl 5-phosphate (R00239, EC 2.7.2.11). Catalysed by glutamate 5-kinase: proB (JCM7685_1851).
2) L-Glutamyl 5-phosphate <=> L-Glutamate 5-semialdehyde. L-Glutamate 5-semialdehyde + Orthophosphate + NADP+ <=> L-Glutamyl 5-phosphate + NADPH + H+ (R03313, EC 1.2.1.41). Catalysed by glutamate-5-semialdehyde dehydrogenase: proA (JCM7685_1102).
3) L-Glutamate 5-semialdehyde <=> (S)-1-Pyrroline-5-carboxylate. L-Glutamate 5-semialdehyde <=> (S)-1-Pyrroline-5-carboxylate + H2O (R03314). Non-enzymatic.
4) (S)-1-Pyrroline-5-carboxylate <=> L-Proline. L-Proline + NADP+ <=> (S)-1-Pyrroline-5-carboxylate + NADPH + H+ (R01251, EC 1.5.1.2). Catalysed by pyrroline-5-carboxylate reductase: JCM7685_0910, pAMV1p0097.

Betaine biosynthesis, choline => betaine (module M00555, complete in this genome):
1) Choline <=> Betaine aldehyde. Choline + Acceptor <=> Betaine aldehyde + Reduced acceptor (R01025, EC 1.1.99.1). Catalysed by choline dehydrogenase: betA (JCM7685_1241).
2) Betaine aldehyde <=> Betaine. Betaine aldehyde + NAD+ + H2O <=> Betaine + NADH + 2 H+ (R02565, EC 1.2.1.8). Catalysed by betaine-aldehyde dehydrogenase: betB (JCM7685_1240). Alternatively: Betaine aldehyde + NADP+ + H2O <=> Betaine + NADPH + 2 H+ (R02566, EC 1.2.1.8). Catalysed by betaine-aldehyde dehydrogenase: betB.

Arginine biosynthesis, ornithine => arginine (module M00844, complete in this genome):
1) Carbamoyl phosphate + L-Ornithine <=> L-Citrulline. Carbamoyl phosphate + L-Ornithine <=> Orthophosphate + L-Citrulline (R01398, EC 2.1.3.3). Catalysed by ornithine carbamoyltransferase: argF (JCM7685_0770).
2) L-Citrulline + L-Aspartate <=> N-(L-Arginino)succinate. ATP + L-Citrulline + L-Aspartate <=> AMP + Diphosphate + N-(L-Arginino)succinate (R01954, EC 6.3.4.5). Catalysed by argininosuccinate synthase: argG (JCM7685_0714).
3) N-(L-Arginino)succinate <=> L-Arginine + Fumarate. N-(L-Arginino)succinate <=> Fumarate + L-Arginine (R01086, EC 4.3.2.1). Catalysed by argininosuccinate lyase: argH (JCM7685_0790).

GDP-Man biosynthesis, Fru-6P => GDP-Man (module M01000, complete in this genome):
1) D-Fructose 6-phosphate <=> D-Mannose 6-phosphate. D-Mannose 6-phosphate <=> D-Fructose 6-phosphate (R00772, EC 5.3.1.8). Catalysed by mannose-1-phosphate guanylyltransferase / mannose-6-phosphate isomerase: JCM7685_1838.
2) D-Mannose 6-phosphate <=> D-Mannose 1-phosphate (R01818, EC 5.4.2.8). Catalysed by phosphomannomutase: JCM7685_2614.
3) D-Mannose 1-phosphate <=> GDP-mannose. GTP + D-Mannose 1-phosphate <=> Diphosphate + GDP-mannose (R00885, EC 2.7.7.13). Catalysed by mannose-1-phosphate guanylyltransferase / mannose-6-phosphate isomerase: JCM7685_1838.

Cysteine biosynthesis, serine => cysteine (module M00021, complete in this genome):
1) L-Serine <=> O-Acetyl-L-serine. L-Serine + Acetyl-CoA <=> O-Acetyl-L-serine + CoA (R00586, EC 2.3.1.30). Catalysed by serine O-acetyltransferase: cysE (JCM7685_1034), JCM7685_1754.
2) O-Acetyl-L-serine + Hydrogen sulfide <=> L-Cysteine. O-Acetyl-L-serine + Hydrogen sulfide <=> L-Cysteine + Acetate (R00897, EC 2.5.1.47). Catalysed by cysteine synthase: JCM7685_1427, pAMV1p0075.

Polyamine biosynthesis, arginine => ornithine => putrescine (module M00134, complete in this genome):
1) L-Arginine <=> L-Ornithine. L-Arginine + H2O <=> L-Ornithine + Urea (R00551, EC 3.5.3.1). Catalysed by arginase: JCM7685_2578, arcA (pAMV3p0336).
2) L-Ornithine <=> Putrescine. L-Ornithine <=> Putrescine + CO2 (R00670, EC 4.1.1.17). Catalysed by ornithine decarboxylase: JCM7685_0629.

Glutathione biosynthesis, glutamate => glutathione (module M00118, complete in this genome):
1) L-Glutamate <=> gamma-L-Glutamyl-L-cysteine. ATP + L-Glutamate + L-Cysteine <=> ADP + Orthophosphate + gamma-L-Glutamyl-L-cysteine (R00894, EC 6.3.2.2). Catalysed by glutamate---cysteine ligase: JCM7685_1077; glutamate---cysteine ligase / carboxylate-amine ligase: pAMV3p0496.
2) gamma-L-Glutamyl-L-cysteine <=> Glutathione. ATP + gamma-L-Glutamyl-L-cysteine + Glycine <=> ADP + Orthophosphate + Glutathione (R00497, EC 6.3.2.3). Catalysed by glutathione synthase: JCM7685_1712.

Phosphate acetyltransferase-acetate kinase pathway, acetyl-CoA => acetate (module M00579, complete in this genome):
1) Acetyl-CoA <=> Acetyl phosphate. Acetyl-CoA + Orthophosphate <=> CoA + Acetyl phosphate (R00230, EC 2.3.1.8). Catalysed by phosphate acetyltransferase: pta (pAMV3p0401), ptb (pAMV3p0520), ptaS (pAMV3p0580).
2) Acetyl phosphate <=> Acetate. ATP + Acetate <=> ADP + Acetyl phosphate (R00315, EC 2.7.2.1). Catalysed by acetate kinase: ackA (pAMV3p0519).

CAM (Crassulacean acid metabolism), light (module M00169, complete in this genome):
1) (S)-Malate <=> Pyruvate + CO2. (S)-Malate + NADP+ <=> Pyruvate + CO2 + NADPH + H+ (R00216, EC 1.1.1.40). Catalysed by malate dehydrogenase (oxaloacetate-decarboxylating)(NADP+): JCM7685_0881, JCM7685_2634.
2) Pyruvate <=> Phosphoenolpyruvate. ATP + Pyruvate + Orthophosphate <=> AMP + Phosphoenolpyruvate + Diphosphate (R00206, EC 2.7.9.1). Catalysed by pyruvate, orthophosphate dikinase: JCM7685_2568.

Proline degradation, proline => glutamate (module M00970, complete in this genome):
1) L-Proline <=> (S)-1-Pyrroline-5-carboxylate. L-Proline + Quinone <=> (S)-1-Pyrroline-5-carboxylate + Hydroquinone (R01253, EC 1.5.5.2). Catalysed by RHH-type transcriptional regulator, proline utilization regulon repressor / proline dehydrogenase / delta 1-pyrroline-5-carboxylate dehydrogenase: putA1 (JCM7685_1369).
2) (S)-1-Pyrroline-5-carboxylate <=> L-Glutamate 5-semialdehyde. L-Glutamate 5-semialdehyde <=> (S)-1-Pyrroline-5-carboxylate + H2O (R03314). Non-enzymatic.
3) L-Glutamate 5-semialdehyde <=> L-Glutamate. L-Glutamate 5-semialdehyde + NADP+ + H2O <=> L-Glutamate + NADPH + H+ (R13148, EC 1.2.1.88). Catalysed by RHH-type transcriptional regulator, proline utilization regulon repressor / proline dehydrogenase / delta 1-pyrroline-5-carboxylate dehydrogenase: putA1.

UDP-GlcA/GalA biosynthesis, UDP-Glc => UDP-GlcA => UDP-GalA (module M00999, complete in this genome):
1) UDP-glucose <=> UDP-glucuronate. UDP-glucose + H2O + 2 NAD+ <=> UDP-glucuronate + 2 NADH + 2 H+ (R00286, EC 1.1.1.22). Catalysed by UDPglucose 6-dehydrogenase: ugd1 (JCM7685_0173), ugd3 (JCM7685_2345).
2) UDP-glucuronate <=> UDP-D-galacturonate (R01385, EC 5.1.3.6). Catalysed by UDP-glucuronate 4-epimerase: JCM7685_2346.

UDP-Galf biosynthesis, UDP-Glc => UDP-Galf (module M01004, complete in this genome):
1) UDP-glucose <=> UDP-alpha-D-galactose (R00291, EC 5.1.3.2). Catalysed by UDP-glucose 4-epimerase: JCM7685_0669, JCM7685_0763, JCM7685_2727.
2) UDP-alpha-D-galactose <=> UDP-alpha-D-galactofuranose (R00505, EC 5.4.99.9). Catalysed by UDP-galactopyranose mutase: pAMV3p0541.

Reductive pentose phosphate cycle (Calvin cycle) (module M00165, partly present):
1) CO2 + D-Ribulose 1,5-bisphosphate <=> 3-Phospho-D-glycerate. Reaction R00024. No gene is listed for this step.
2) 3-Phospho-D-glycerate <=> 3-Phospho-D-glyceroyl phosphate. Reaction R01512 (pgk), as in step 7 of module M00001.
3) 3-Phospho-D-glyceroyl phosphate <=> D-Glyceraldehyde 3-phosphate. Reaction R01061 (JCM7685_0694, JCM7685_1144), as in step 6 of module M00001.
4) D-Glyceraldehyde 3-phosphate <=> Glycerone phosphate. Reaction R01015 (tpiA), as in step 5 of module M00001.
5) D-Glyceraldehyde 3-phosphate + Glycerone phosphate <=> D-Fructose 1,6-bisphosphate. Reaction R01068 (pAMV3p0032, JCM7685_1214), as in step 4 of module M00001.
6) D-Fructose 1,6-bisphosphate <=> D-Fructose 6-phosphate. Reaction R00762 (pAMV3p0033, glpX), as in step 8 of module M00003.
7) D-Fructose 6-phosphate + D-Glyceraldehyde 3-phosphate <=> D-Erythrose 4-phosphate + D-Xylulose 5-phosphate. Reaction R01067 (tktA), as in step 1 of module M00007.
8) D-Erythrose 4-phosphate + Glycerone phosphate <=> Sedoheptulose 1,7-bisphosphate. Sedoheptulose 1,7-bisphosphate <=> Glycerone phosphate + D-Erythrose 4-phosphate (R01829, EC 4.1.2.13). Catalysed by fructose-bisphosphate aldolase, class II: pAMV3p0032; fructose-bisphosphate aldolase, class I: JCM7685_1214.
9) From the product of step 7: D-Erythrose 4-phosphate + D-Fructose 6-phosphate <=> Sedoheptulose 7-phosphate + D-Glyceraldehyde 3-phosphate. Reaction R08575 (tal), as in step 2 of module M00007.
10) From the product of step 8: Sedoheptulose 1,7-bisphosphate <=> Sedoheptulose 7-phosphate. Sedoheptulose 1,7-bisphosphate + H2O <=> Sedoheptulose 7-phosphate + Orthophosphate (R01845, EC 3.1.3.11, 3.1.3.37). Catalysed by fructose-1,6-bisphosphatase II / sedoheptulose-1,7-bisphosphatase: glpX.
11) Sedoheptulose 7-phosphate + D-Glyceraldehyde 3-phosphate <=> D-Ribose 5-phosphate + D-Xylulose 5-phosphate. Reaction R01641 (tktA), as in step 3 of module M00007.
12) D-Ribose 5-phosphate <=> D-Ribulose 5-phosphate. Reaction R01056 (rpiA), as in step 5 of module M00007.
13) From the product of step 11: D-Xylulose 5-phosphate <=> D-Ribulose 5-phosphate. Reaction R01529 (JCM7685_0399), as in step 4 of module M00007.
14) D-Ribulose 5-phosphate <=> D-Ribulose 1,5-bisphosphate. ATP + D-Ribulose 5-phosphate <=> ADP + D-Ribulose 1,5-bisphosphate (R01523, EC 2.7.1.19). Catalysed by phosphoribulokinase: kppR (pAMV3p0546).

3-Hydroxypropionate bi-cycle (module M00376, partly present):
1) Acetyl-CoA <=> Malonyl-CoA. Reaction R00742 (JCM7685_1806, JCM7685_0648, JCM7685_0828, JCM7685_1805, pAMV3p0048), as in step 1 of module M00082.
2) Malonyl-CoA <=> 3-Oxopropanoate. Reaction R00740. No gene is listed for this step.
3) 3-Oxopropanoate <=> 3-Hydroxypropanoate. Reaction R09289. No gene is listed for this step.
4) 3-Hydroxypropanoate <=> 3-Hydroxypropionyl-CoA. Reaction R09286. No gene is listed for this step.
5) 3-Hydroxypropionyl-CoA <=> Propenoyl-CoA. 3-Hydroxypropionyl-CoA <=> Propenoyl-CoA + H2O (R03045, EC 4.2.1.17). Catalysed by 3-hydroxyacyl-CoA dehydrogenase / enoyl-CoA hydratase / 3-hydroxybutyryl-CoA epimerase: JCM7685_1049.
6) Propenoyl-CoA <=> Propanoyl-CoA. Reaction R00919. No gene is listed for this step.
7) Propanoyl-CoA <=> (S)-Methylmalonyl-CoA. Reaction R01859 (JCM7685_1581, JCM7685_1587, pAMV3p0048), as in step 12 of module M00373.
8) (S)-Methylmalonyl-CoA <=> (R)-Methylmalonyl-CoA. Reaction R02765 (JCM7685_0930), as in step 13 of module M00373.
9) (R)-Methylmalonyl-CoA <=> Succinyl-CoA. Reaction R00833 (JCM7685_1577), as in step 14 of module M00373.
10) Succinyl-CoA <=> Succinate. Reaction R00406. No gene is listed for this step.
11) Succinate <=> Fumarate. Reaction R02164 (sdhA, sdhB, sdhC, sdhD), as in step 8 of module M00009.
12) Fumarate <=> (S)-Malate. Reaction R01082 (JCM7685_1229), as in step 9 of module M00009.
13) (S)-Malate <=> L-Malyl-CoA. Reaction R00406. No gene is listed for this step.
14) L-Malyl-CoA <=> Acetyl-CoA + Glyoxylate. Reaction R00473 (JCM7685_2683, mcl, mcal), as in step 10 of module M00373.
15) From the product of step 6: Propanoyl-CoA <=> L-erythro-3-Methylmalyl-CoA. Reaction R00934 (JCM7685_2683, mcl, mcal), as in step 9 of module M00373.
16) L-erythro-3-Methylmalyl-CoA <=> 2-Methylfumaryl-CoA. Reaction R05076 (JCM7685_2542), as in step 8 of module M00373.
17) 2-Methylfumaryl-CoA <=> 3-Methylfumaryl-CoA. Reaction R09283. No gene is listed for this step.
18) 3-Methylfumaryl-CoA <=> (3S)-Citramalyl-CoA. Reaction R09282. No gene is listed for this step.
19) (3S)-Citramalyl-CoA <=> Acetyl-CoA + Pyruvate (R00237, EC 4.1.3.25). Catalysed by malyl-CoA/(S)-citramalyl-CoA lyase: JCM7685_2683, mcl, mcal.

Tetrahydrofolate biosynthesis, GTP => THF (module M00126, partly present):
1) GTP <=> Formamidopyrimidine nucleoside triphosphate. GTP + H2O <=> Formamidopyrimidine nucleoside triphosphate (R00428, EC 3.5.4.16). Catalysed by GTP cyclohydrolase IB: JCM7685_1980.
2) Formamidopyrimidine nucleoside triphosphate <=> 2,5-Diaminopyrimidine nucleoside triphosphate. Formamidopyrimidine nucleoside triphosphate + H2O <=> 2,5-Diaminopyrimidine nucleoside triphosphate + Formate (R05046, EC 3.5.4.16). Catalysed by GTP cyclohydrolase IB: JCM7685_1980.
3) 2,5-Diaminopyrimidine nucleoside triphosphate <=> 2,5-Diamino-6-(5'-triphosphoryl-3',4'-trihydroxy-2'-oxopentyl)-amino-4-oxopyrimidine (R05048, EC 3.5.4.16). Catalysed by GTP cyclohydrolase IB: JCM7685_1980.
4) 2,5-Diamino-6-(5'-triphosphoryl-3',4'-trihydroxy-2'-oxopentyl)-amino-4-oxopyrimidine <=> 7,8-Dihydroneopterin 3'-triphosphate. 7,8-Dihydroneopterin 3'-triphosphate + H2O <=> 2,5-Diamino-6-(5'-triphosphoryl-3',4'-trihydroxy-2'-oxopentyl)-amino-4-oxopyrimidine (R04639, EC 3.5.4.16). Catalysed by GTP cyclohydrolase IB: JCM7685_1980.
5) 7,8-Dihydroneopterin 3'-triphosphate <=> Dihydroneopterin phosphate. Reaction R04638. No gene is listed for this step.
6) Dihydroneopterin phosphate <=> 7,8-Dihydroneopterin. Reaction R04621. No gene is listed for this step.
- Alternative to steps 5-6: 7,8-Dihydroneopterin 3'-triphosphate <=> 7,8-Dihydroneopterin. 7,8-Dihydroneopterin 3'-triphosphate + 3 H2O <=> 7,8-Dihydroneopterin + 3 Orthophosphate (R04620, EC 3.1.3.1). Catalysed by alkaline phosphatase: pAMV3p0052.
7) 7,8-Dihydroneopterin <=> 6-(Hydroxymethyl)-7,8-dihydropterin. 7,8-Dihydroneopterin <=> Glycolaldehyde + 6-(Hydroxymethyl)-7,8-dihydropterin (R03504, EC 4.1.2.25). Catalysed by 7,8-dihydroneopterin aldolase/epimerase/oxygenase: JCM7685_2566.
8) 6-(Hydroxymethyl)-7,8-dihydropterin <=> 6-Hydroxymethyl-7,8-dihydropterin diphosphate. ATP + 6-(Hydroxymethyl)-7,8-dihydropterin <=> AMP + 6-Hydroxymethyl-7,8-dihydropterin diphosphate (R03503, EC 2.7.6.3). Catalysed by 2-amino-4-hydroxy-6-hydroxymethyldihydropteridine diphosphokinase: JCM7685_1799.
9) From the product of step 7: 6-(Hydroxymethyl)-7,8-dihydropterin <=> Dihydropteroate. 6-(Hydroxymethyl)-7,8-dihydropterin + 4-Aminobenzoate <=> Dihydropteroate + H2O (R03066, EC 2.5.1.15). Catalysed by dihydropteroate synthase: JCM7685_2565.
10) From the product of step 8: 6-Hydroxymethyl-7,8-dihydropterin diphosphate <=> Dihydropteroate. 6-Hydroxymethyl-7,8-dihydropterin diphosphate + 4-Aminobenzoate <=> Diphosphate + Dihydropteroate (R03067, EC 2.5.1.15). Catalysed by dihydropteroate synthase: JCM7685_2565.
11) Dihydropteroate <=> Dihydrofolate. ATP + Dihydropteroate + L-Glutamate <=> ADP + Orthophosphate + Dihydrofolate (R02237, EC 6.3.2.12, 6.3.2.17). Catalysed by dihydrofolate synthase / folylpolyglutamate synthase: JCM7685_0827.
12) Dihydrofolate <=> Tetrahydrofolate. Reaction R00936 or R00939. No gene is listed for this step.

Pentose phosphate pathway (Pentose phosphate cycle) (module M00004, partly present):
1) beta-D-Glucose 6-phosphate <=> D-Glucono-1,5-lactone 6-phosphate. Reaction R02736 (zwf), as in step 1 of module M00008. Alternatively: beta-D-Glucose 6-phosphate + NAD+ <=> D-Glucono-1,5-lactone 6-phosphate + NADH + H+ (R10907, EC 1.1.1.363). Catalysed by glucose-6-phosphate 1-dehydrogenase: zwf.
2) D-Glucono-1,5-lactone 6-phosphate <=> 6-Phospho-D-gluconate. Reaction R02035 (JCM7685_2101), as in step 2 of module M00008.
3) 6-Phospho-D-gluconate <=> D-Ribulose 5-phosphate. Reaction R01528 or R10221. No gene is listed for this step.
4) D-Ribulose 5-phosphate <=> D-Xylulose 5-phosphate. Reaction R01529 (JCM7685_0399), as in step 4 of module M00007.
5) From the product of step 3: D-Ribulose 5-phosphate <=> D-Ribose 5-phosphate. Reaction R01056 (rpiA), as in step 5 of module M00007.
6) D-Ribose 5-phosphate + D-Xylulose 5-phosphate <=> Sedoheptulose 7-phosphate + D-Glyceraldehyde 3-phosphate. Reaction R01641 (tktA), as in step 3 of module M00007.
7) Sedoheptulose 7-phosphate + D-Glyceraldehyde 3-phosphate <=> D-Erythrose 4-phosphate + D-Fructose 6-phosphate. Reaction R08575 (tal), as in step 2 of module M00007.
8) D-Erythrose 4-phosphate + D-Xylulose 5-phosphate <=> D-Fructose 6-phosphate + D-Glyceraldehyde 3-phosphate. Reaction R01067 (tktA), as in step 1 of module M00007.
9) D-Fructose 6-phosphate <=> alpha-D-Glucose 6-phosphate. Reaction R13199 (pgi), as in step 2 of module M00001.
10) alpha-D-Glucose 6-phosphate <=> beta-D-Glucose 6-phosphate (R02739, EC 5.3.1.9). Catalysed by glucose-6-phosphate isomerase: pgi.

Reductive citrate cycle (Arnon-Buchanan cycle) (module M00173, partly present):
1) Acetyl-CoA <=> Pyruvate. Reaction R01196 or R10866. No gene is listed for this step.
2) Pyruvate <=> Phosphoenolpyruvate. Reaction R00206 (JCM7685_2568), as in step 2 of module M00169.
3) Phosphoenolpyruvate <=> Oxaloacetate. Orthophosphate + Oxaloacetate <=> H2O + Phosphoenolpyruvate + CO2 (R00345, EC 4.1.1.31). Catalysed by phosphoenolpyruvate carboxylase: ppc (pAMV1p0129).
- Alternative to steps 2-3: Pyruvate <=> Oxaloacetate. ATP + Pyruvate + HCO3- <=> ADP + Orthophosphate + Oxaloacetate (R00344, EC 6.4.1.1). Catalysed by pyruvate carboxylase: pyc (JCM7685_0986).
4) Oxaloacetate <=> (S)-Malate. Reaction R00342 (mdh), as in step 10 of module M00009.
5) (S)-Malate <=> Fumarate. Reaction R01082 (JCM7685_1229), as in step 9 of module M00009.
6) Fumarate <=> Succinate. Reaction R02164 (sdhA, sdhB, sdhC, sdhD), as in step 8 of module M00009.
7) Succinate <=> Succinyl-CoA. Reaction R00405 (sucD, sucC), as in step 7 of module M00009.
8) Succinyl-CoA <=> 2-Oxoglutarate. Reaction R01197. No gene is listed for this step.
9) 2-Oxoglutarate <=> Isocitrate. Reaction R00267 (icd), as in step 3 of module M00009.
10) Isocitrate <=> cis-Aconitate. Reaction R01900 (acnA), as in step 2 of module M00009.
11) cis-Aconitate <=> Citrate. Reaction R01325 (acnA), as in step 2 of module M00009.
